One subsystem of 495.30 (emmamglass/ProbioticsAndWomensHealth), a genome-scale metabolic model of Neisseria elongata: 4 reactions and 4 genes.
The model file names no subsystems; reactions are grouped by the subsystem or pathway that their identifiers have in BiGG, VMH, KEGG or MetaCyc, so a group may be only a fragment of its pathway.
Identifiers like nel:NELON_09695 are KEGG genes, often of other species, which seem to stand in for this genome's matching genes.

- 3-Aminopropanal + H2O + NAD <=> beta-Alanine + NADH + 2 H+ in the cytosol. 3-aminopropanal:NAD+ oxidoreductase (EC 1.2.1.-, 1.2.1.19, 1.2.1.3), encoded by nel:NELON_09695.
- Pantoate + ATP + beta-Alanine => PPi + AMP + 2 H+ + PAN in the cytosol. Pantoate:Beta-Alanine Ligase (Amp-Forming) (EC 6.3.2.1), encoded by nel:NELON_07810.
- 3-Hydroxypropanoyl-CoA <=> Acrylyl-CoA + H2O in the cytosol. 3-Hydroxypropionyl-CoA hydro-lyase (EC 4.2.1.116, 4.2.1.17), encoded by dex:HWD60_13890.
- L-Aspartate + H+ => beta-Alanine + CO2 in the cytosol. L-Aspartate 1-Carboxy-Lyase (Beta-Alanine-Forming) (EC 4.1.1.11, 4.1.1.15), encoded by nel:NELON_07895.

Subsystem: beta-Alanine metabolism